Transport reactions in Homo sapiens (part 1 of 22)
Subsystem of blankName (saracardoso/Metabolic_Models), a genome-scale metabolic model of Homo sapiens. It holds 4034 reactions and 586 genes.

1. MAR07294
   glucosyl-(alpha-D-mannosyl)6-beta-D-mannosyl-diacetylchitobiosyl-L-asparagine (protein) [endoplasmic reticulum] -> glucosyl-(alpha-D-mannosyl)6-beta-D-mannosyl-diacetylchitobiosyl-L-asparagine (protein) [Golgi apparatus]
   MetaNetX MNXR99837

2. MAR07295
   (alpha-D-Glucosyl)3-(alpha-D-mannosyl)8-beta-D-mannosyl-diacetylchitobiosyl-L-asparagine (protein) [endoplasmic reticulum] -> (alpha-D-Glucosyl)3-(alpha-D-mannosyl)8-beta-D-mannosyl-diacetylchitobiosyl-L-asparagine (protein) [Golgi apparatus]
   MetaNetX MNXR99853 Closed in the default model.

3. MAR07296
   (alpha-D-Glucosyl)2-(alpha-D-mannosyl)8-beta-D-mannosyl-diacetylchitobiosyl-L-asparagine (protein) [endoplasmic reticulum] -> (alpha-D-Glucosyl)2-(alpha-D-mannosyl)8-beta-D-mannosyl-diacetylchitobiosyl-L-asparagine (protein) [Golgi apparatus]
   MetaNetX MNXR99851 Closed in the default model.

4. MAR07297
   (alpha-D-Glucosyl)-(alpha-D-mannosyl)8-beta-D-mannosyl-diacetylchitobiosyl-L-asparagine (protein) [endoplasmic reticulum] -> (alpha-D-Glucosyl)-(alpha-D-mannosyl)8-beta-D-mannosyl-diacetylchitobiosyl-L-asparagine (protein) [Golgi apparatus]
   MetaNetX MNXR99840 Closed in the default model.

5. MAR07298
   glucosyl-(alpha-D-mannosyl)7-beta-D-mannosyl-diacetylchitobiosyl-L-asparagine, isoform B (protein) [endoplasmic reticulum] -> glucosyl-(alpha-D-mannosyl)7-beta-D-mannosyl-diacetylchitobiosyl-L-asparagine, isoform B (protein) [Golgi apparatus]
   MetaNetX MNXR99838 Closed in the default model.

6. MAR07299
   glucosyl-(alpha-D-mannosyl)7-beta-D-mannosyl-diacetylchitobiosyl-L-asparagine, isoform C (protein) [endoplasmic reticulum] -> glucosyl-(alpha-D-mannosyl)7-beta-D-mannosyl-diacetylchitobiosyl-L-asparagine, isoform C (protein) [Golgi apparatus]
   MetaNetX MNXR99839 Closed in the default model.

7. MAR07300
   (alpha-D-mannosyl)7-beta-D-mannosyl-diacetylchitobiosyl-L-asparagine, isoform B (protein) [endoplasmic reticulum] -> (alpha-D-mannosyl)7-beta-D-mannosyl-diacetylchitobiosyl-L-asparagine, isoform B (protein) [Golgi apparatus]
   MetaNetX MNXR101323 Closed in the default model.

8. MAR02514
   (4Z,7Z,10Z,13Z,16Z,19Z)-docosahexaenoyl-CoA [cytosol] <-> (4Z,7Z,10Z,13Z,16Z,19Z)-docosahexaenoyl-CoA [peroxisome]

9. MAR02412
   (4Z,7Z,10Z,13Z,16Z)-docosapentaenoyl-CoA [cytosol] <-> (4Z,7Z,10Z,13Z,16Z)-docosapentaenoyl-CoA [peroxisome]

10. MAR03106
   acetyl-CoA [cytosol] <-> acetyl-CoA [peroxisome]

11. MAR03481
   phytanoyl-CoA [cytosol] <-> phytanoyl-CoA [peroxisome]
   Genes: SCP2

12. MAR03517
   4(R),8-dimethyl-nonanoyl-CoA [cytosol] <-> 4(R),8-dimethyl-nonanoyl-CoA [peroxisome]

13. MAR01619, EC 6.2.1.7
   3alpha,7alpha,12alpha-trihydroxy-5beta-cholestanate [cytosol] <-> 3alpha,7alpha,12alpha-trihydroxy-5beta-cholestanate [endoplasmic reticulum]
   Genes: SLC27A5 or SLC27A2
   Evidence: PMID 12543708
   MetaNetX MNXR104803

14. MAR01620, EC 6.2.1.7
   3alpha,7alpha,12alpha-trihydroxy-5beta-cholestanate [cytosol] <-> 3alpha,7alpha,12alpha-trihydroxy-5beta-cholestanate [mitochondria]
   Genes: SLC27A5 or SLC27A2
   Evidence: PMID 12543708
   KEGG R04507; MetaNetX MNXR105206, MNXR108935

15. Lipid, Flip-Flop Intracellular Transport (MAR01779), EC 2.3.1.21
   3alpha,7alpha,12alpha-trihydroxy-5beta-cholestanate [mitochondria] -> 3alpha,7alpha,12alpha-trihydroxy-5beta-cholestanate [peroxisome]
   Evidence: PMID 12840657
   MetaNetX MNXR104803 Closed in the default model.

16. MAR01622
   3alpha,7alpha,12alpha-trihydroxy-5beta-cholestanate [cytosol] + ATP [cytosol] + H2O [cytosol] -> 3alpha,7alpha,12alpha-trihydroxy-5beta-cholestanate [peroxisome] + ADP [cytosol] + H+ [cytosol] + Pi [cytosol]
   Genes: ABCD3
   Evidence: PMID 17173541
   MetaNetX MNXR106326

17. MAR01623
   3alpha,7alpha,12alpha-trihydroxy-5beta-cholestanate [cytosol] -> 3alpha,7alpha,12alpha-trihydroxy-5beta-cholestanate [peroxisome] Closed in the default model.

18. MAR01629, EC 1.14.13.95
   25(R)THCA-CoA [cytosol] <-> 25(R)THCA-CoA [peroxisome]
   Genes: CYP8B1
   Evidence: PMID 12543708
   MetaNetX MNXR125295

19. MAR01630, EC 1.14.13.95
   25(R)THCA-CoA [cytosol] <-> 25(R)THCA-CoA [mitochondria]
   Genes: CYP8B1
   Evidence: PMID 12543708
   MetaNetX MNXR125295

20. MAR01631, EC 1.14.13.95
   25(R)THCA-CoA [cytosol] <-> 25(R)THCA-CoA [endoplasmic reticulum]
   Genes: CYP8B1
   Evidence: PMID 12543708
   MetaNetX MNXR125295

21. Postulated Transport Reaction (MAR02285)
   25(R)THCA-CoA [endoplasmic reticulum] + ATP [endoplasmic reticulum] + H2O [endoplasmic reticulum] -> 25(R)THCA-CoA [peroxisome] + ADP [endoplasmic reticulum] + H+ [endoplasmic reticulum] + Pi [endoplasmic reticulum]
   Evidence: PMID 12543708, 17034878
   MetaNetX MNXR105424 Closed in the default model.

22. MAR01665, EC 6.2.1.7
   cholate [peroxisome] -> cholate [cytosol]
   Genes: SLC27A5 or SLC27A2
   Evidence: PMID 12543708
   MetaNetX MNXR125298

23. MAR01850
   cholate [cytosol] -> cholate [endoplasmic reticulum]
   Evidence: PMID 15975683
   MetaNetX MNXR105409 Closed in the default model.

24. MAR08658
   ATP [cytosol] + cholate [cytosol] + H2O [cytosol] -> ADP [cytosol] + cholate [extracellular] + H+ [cytosol] + Pi [cytosol]
   Genes: ABCB11 or ABCC3
   Rhea 50049, 50048; MetaNetX MNXR96698 Closed in the default model.

25. MAR08659
   cholate [extracellular] + HCO3- [cytosol] -> cholate [cytosol] + HCO3- [extracellular]
   Genes: SLCO1A2 or SLCO1B3 or SLCO1B1
   MetaNetX MNXR96695 Closed in the default model.

26. MAR06067
   GSH [cytosol] + HCO3- [cytosol] + sulfotaurolithocholate [extracellular] <-> GSH [extracellular] + HCO3- [extracellular] + sulfotaurolithocholate [cytosol]
   Genes: SLCO1A2 and SLCO1B3
   Evidence: PMID 11076394, 11076396, 14579113
   MetaNetX MNXR106047

27. MAR06099
   GSH [cytosol] + HCO3- [cytosol] + triiodothyronine [extracellular] <-> GSH [extracellular] + HCO3- [extracellular] + triiodothyronine [cytosol]
   Genes: SLCO1A2 and SLCO1B3
   Evidence: PMID 11076394, 11076396, 14579113
   MetaNetX MNXR106092

28. MAR06105
   GSH [cytosol] + HCO3- [cytosol] + thromboxane B2 [extracellular] <-> GSH [extracellular] + HCO3- [extracellular] + thromboxane B2 [cytosol]
   Genes: SLCO1B1
   Evidence: PMID 11076394, 11076396, 14579113
   MetaNetX MNXR106097

29. MAR06106
   GSH [cytosol] + HCO3- [cytosol] + leukotriene E4 [extracellular] <-> GSH [extracellular] + HCO3- [extracellular] + leukotriene E4 [cytosol]
   Genes: SLCO1B1
   Evidence: PMID 11076394, 11076396, 14579113
   MetaNetX MNXR106098

30. MAR06107
   bilirubin-monoglucuronoside [extracellular] + GSH [cytosol] + HCO3- [cytosol] <-> bilirubin-monoglucuronoside [cytosol] + GSH [extracellular] + HCO3- [extracellular]
   Genes: SLCO1B1
   Evidence: PMID 11076394, 11076396, 14579113
   MetaNetX MNXR106099

31. MAR06258
   bilirubin-monoglucuronoside [cytosol] -> bilirubin-monoglucuronoside [extracellular]
   Genes: SLC22A10
   Evidence: PMID 12883891, 12856180, 11023036, 1554704, 18021224, 4553030, 793184, 8725559, 8781017, 12739169
   MetaNetX MNXR96257 Closed in the default model.

32. MAR06160
   bilirubin-monoglucuronoside [extracellular] + glutathionyl-leukotriene C4 [cytosol] + HCO3- [cytosol] -> bilirubin-monoglucuronoside [cytosol] + glutathionyl-leukotriene C4 [extracellular] + HCO3- [extracellular]
   Genes: SLCO1B1
   Evidence: PMID 14579113, 11076396
   MetaNetX MNXR106151 Closed in the default model.

33. MAR08633
   ATP [cytosol] + bilirubin-monoglucuronoside [cytosol] + H2O [cytosol] -> ADP [cytosol] + bilirubin-monoglucuronoside [extracellular] + H+ [cytosol] + Pi [cytosol]
   Genes: ABCC1
   MetaNetX MNXR96256

34. MAR06161
   bilirubin-monoglucuronoside [extracellular] + HCO3- [cytosol] + S-glutathionyl-2-4-dinitrobenzene [cytosol] -> bilirubin-monoglucuronoside [cytosol] + HCO3- [extracellular] + S-glutathionyl-2-4-dinitrobenzene [extracellular]
   Genes: SLCO1B1
   Evidence: PMID 14579113, 11076396
   MetaNetX MNXR106152 Closed in the default model.

35. Glucuronidated Compound Transport (MAR00090)
   bilirubin-monoglucuronoside [cytosol] -> bilirubin-monoglucuronoside [endoplasmic reticulum]
   MetaNetX MNXR96257 Closed in the default model.

36. MAR01897
   ATP [endoplasmic reticulum] + bilirubin-monoglucuronoside [endoplasmic reticulum] + H2O [endoplasmic reticulum] -> ADP [endoplasmic reticulum] + bilirubin-monoglucuronoside [extracellular] + H+ [endoplasmic reticulum] + Pi [endoplasmic reticulum]
   Genes: ABCC2 or ABCC1
   Evidence: PMID 16983557, 16847695 Closed in the default model.

37. MAR06162
   bilirubin-monoglucuronoside [extracellular] + HCO3- [cytosol] + S-glutathionyl-ethacrynic acid [cytosol] -> bilirubin-monoglucuronoside [cytosol] + HCO3- [extracellular] + S-glutathionyl-ethacrynic acid [extracellular]
   Genes: SLCO1B1
   Evidence: PMID 14579113, 11076396
   MetaNetX MNXR106153 Closed in the default model.

38. MAR06088
   HCO3- [cytosol] + S-glutathionyl-ethacrynic acid [cytosol] + sulfoglycolithocholate [extracellular] <-> HCO3- [extracellular] + S-glutathionyl-ethacrynic acid [extracellular] + sulfoglycolithocholate [cytosol]
   Genes: SLCO1A2 and SLCO1B3
   Evidence: PMID 11076394, 11076396, 14579113
   MetaNetX MNXR106083

39. MAR06108
   bilirubin [extracellular] + glutathionyl-leukotriene C4 [cytosol] + HCO3- [cytosol] <-> bilirubin [cytosol] + glutathionyl-leukotriene C4 [extracellular] + HCO3- [extracellular]
   Genes: SLCO1A2 and SLCO1B3
   Evidence: PMID 14579113, 11076396
   MetaNetX MNXR106100

40. MAR06110
   bilirubin [extracellular] + HCO3- [cytosol] + S-glutathionyl-ethacrynic acid [cytosol] <-> bilirubin [cytosol] + HCO3- [extracellular] + S-glutathionyl-ethacrynic acid [extracellular]
   Genes: SLCO1A2 and SLCO1B3
   Evidence: PMID 14579113, 11076396
   MetaNetX MNXR106102

41. MAR04765
   bilirubin [cytosol] <-> bilirubin [endoplasmic reticulum]
   Evidence: PMID 12883891, 12856180, 11023036, 1554704, 18021224, 4553030, 793184, 8725559, 8781017, 12739169
   MetaNetX MNXR96262

42. MAR05004
   bilirubin [cytosol] + Na+ [cytosol] -> bilirubin [endoplasmic reticulum] + Na+ [endoplasmic reticulum]
   Genes: CP
   Evidence: PMID 11023036, 1554704, 18021224, 4553030, 8725559
   MetaNetX MNXR105407 Closed in the default model.

43. MAR06113
   HCO3- [cytosol] + S-glutathionyl-ethacrynic acid [cytosol] + thyroxine [extracellular] <-> HCO3- [extracellular] + S-glutathionyl-ethacrynic acid [extracellular] + thyroxine [cytosol]
   Genes: SLCO1A2 and SLCO1B3
   Evidence: PMID 14579113, 11076396
   MetaNetX MNXR106105

44. MAR06135
   dehydroepiandrosterone sulfate [extracellular] + HCO3- [cytosol] + S-glutathionyl-ethacrynic acid [cytosol] <-> dehydroepiandrosterone sulfate [cytosol] + HCO3- [extracellular] + S-glutathionyl-ethacrynic acid [extracellular]
   Genes: SLCO1B1
   Evidence: PMID 14579113, 11076396
   MetaNetX MNXR106126

45. MAR07951
   dehydroepiandrosterone sulfate [cytosol] -> dehydroepiandrosterone sulfate [endoplasmic reticulum]
   MetaNetX MNXR97401 Closed in the default model.

46. Dhea Transport by ABCa11 (MAR09877)
   ATP [cytosol] + dehydroepiandrosterone sulfate [cytosol] + H2O [cytosol] -> ADP [cytosol] + dehydroepiandrosterone sulfate [extracellular] + H+ [cytosol] + Pi [cytosol]
   Genes: ABCC11 Closed in the default model.

47. MAR06133
   dehydroepiandrosterone sulfate [extracellular] + glutathionyl-leukotriene C4 [cytosol] + HCO3- [cytosol] -> dehydroepiandrosterone sulfate [cytosol] + glutathionyl-leukotriene C4 [extracellular] + HCO3- [extracellular]
   Genes: SLCO1B1
   Evidence: PMID 14579113, 11076396
   MetaNetX MNXR106124 Closed in the default model.

48. MAR06136
   bilirubin-bisglucuronoside [extracellular] + glutathionyl-leukotriene C4 [cytosol] + HCO3- [cytosol] <-> bilirubin-bisglucuronoside [cytosol] + glutathionyl-leukotriene C4 [extracellular] + HCO3- [extracellular]
   Genes: SLCO1B1
   Evidence: PMID 14579113, 11076396
   MetaNetX MNXR106127

49. MAR06250
   bilirubin-bisglucuronoside [cytosol] -> bilirubin-bisglucuronoside [extracellular]
   Genes: SLC22A10
   Evidence: PMID 12883891, 12856180, 11023036, 1554704, 18021224, 4553030, 793184, 8725559, 8781017, 12739169
   MetaNetX MNXR96253 Closed in the default model.

50. MAR06104
   bilirubin-bisglucuronoside [extracellular] + GSH [cytosol] + HCO3- [cytosol] -> bilirubin-bisglucuronoside [cytosol] + GSH [extracellular] + HCO3- [extracellular]
   Genes: SLCO1B1
   Evidence: PMID 11076394, 11076396, 14579113
   MetaNetX MNXR106096 Closed in the default model.

51. Glucuronidated Compound Transport (MAR00089)
   bilirubin-bisglucuronoside [cytosol] <-> bilirubin-bisglucuronoside [endoplasmic reticulum]
   MetaNetX MNXR96253

52. MAR01895
   ATP [endoplasmic reticulum] + bilirubin-bisglucuronoside [endoplasmic reticulum] + H2O [endoplasmic reticulum] -> ADP [endoplasmic reticulum] + bilirubin-bisglucuronoside [extracellular] + H+ [endoplasmic reticulum] + Pi [endoplasmic reticulum]
   Genes: ABCC2 or ABCC1 or ABCC3
   Evidence: PMID 16983557, 16847695
   MetaNetX MNXR96252 Closed in the default model.

53. MAR06137
   bilirubin-bisglucuronoside [extracellular] + HCO3- [cytosol] + S-glutathionyl-2-4-dinitrobenzene [cytosol] -> bilirubin-bisglucuronoside [cytosol] + HCO3- [extracellular] + S-glutathionyl-2-4-dinitrobenzene [extracellular]
   Genes: SLCO1B1
   Evidence: PMID 14579113, 11076396
   MetaNetX MNXR106128 Closed in the default model.

54. MAR06142
   20-hydroxy-arachidonate [cytosol] + glutathionyl-leukotriene C4 [extracellular] + HCO3- [extracellular] -> 20-hydroxy-arachidonate [extracellular] + glutathionyl-leukotriene C4 [cytosol] + HCO3- [cytosol]
   Genes: SLCO1B1
   Evidence: PMID 14579113, 11076396
   MetaNetX MNXR106133 Closed in the default model.

55. MAR06143
   20-hydroxy-arachidonate [cytosol] + HCO3- [extracellular] + S-glutathionyl-2-4-dinitrobenzene [extracellular] <-> 20-hydroxy-arachidonate [extracellular] + HCO3- [cytosol] + S-glutathionyl-2-4-dinitrobenzene [cytosol]
   Genes: SLCO1B1
   Evidence: PMID 14579113, 11076396
   MetaNetX MNXR106134

56. MAR06220
   20-hydroxy-arachidonate [cytosol] + GSH [extracellular] + HCO3- [extracellular] <-> 20-hydroxy-arachidonate [extracellular] + GSH [cytosol] + HCO3- [cytosol]
   Genes: SLCO2A1
   Evidence: PMID 11076394, 11076396, 14579113
   MetaNetX MNXR106212

57. MAR08771
   ATP [cytosol] + GSH [cytosol] + H2O [cytosol] -> ADP [cytosol] + GSH [mitochondria] + H+ [cytosol] + Pi [cytosol]
   Rhea 29792, 29791; MetaNetX MNXR100447 Closed in the default model.

58. MAR06391
   AKG [cytosol] + GSH [mitochondria] <-> AKG [mitochondria] + GSH [cytosol]
   Genes: SLC25A11
   Evidence: PMID 15845418
   MetaNetX MNXR106328

59. MAR08022
   AKG [cytosol] + L-2-aminoadipate [mitochondria] <-> AKG [mitochondria] + L-2-aminoadipate [cytosol]
   Genes: SLC25A21
   MetaNetX MNXR94780

60. MAR04237
   2-oxoadipate [cytosol] + AKG [mitochondria] -> 2-oxoadipate [mitochondria] + AKG [cytosol]
   Genes: SLC25A21
   Evidence: PMID 14598172
   MetaNetX MNXR94819 Closed in the default model.

61. MAR06014
   AKG [cytosol] + pyruvate [extracellular] -> AKG [extracellular] + pyruvate [cytosol]
   Genes: SLC16A8 or SLC16A6 or SLC16A7 or SLC16A3 or SLC16A1 or SLC16A4 or SLC16A5
   Evidence: PMID 12739169
   MetaNetX MNXR105995 Closed in the default model.

62. MAR04933
   AKG [extracellular] + Na+ [extracellular] -> AKG [cytosol] + Na+ [cytosol]
   Genes: SLC25A19
   Evidence: PMID 11287335, 11327718
   MetaNetX MNXR95660

63. MAR06022
   acetate [extracellular] + AKG [cytosol] -> acetate [cytosol] + AKG [extracellular]
   Genes: SLC16A8 or SLC16A6 or SLC16A7 or SLC16A3 or SLC16A1 or SLC16A4 or SLC16A5
   Evidence: PMID 12739169
   MetaNetX MNXR106003 Closed in the default model.

64. MAR06001
   acetate [cytosol] + acetoacetate [extracellular] -> acetate [extracellular] + acetoacetate [cytosol]
   Genes: SLC16A8 or SLC16A6 or SLC16A7 or SLC16A3 or SLC16A1 or SLC16A4 or SLC16A5
   Evidence: PMID 12739169
   MetaNetX MNXR105982 Closed in the default model.

65. MAR04934
   acetate [extracellular] + Na+ [extracellular] -> acetate [cytosol] + Na+ [cytosol]
   Evidence: PMID 12107270, 12739169, 12829793, 17245649, 18375207, 8476015, 8557697, 9786900
   MetaNetX MNXR95430 Closed in the default model.

66. MAR06015
   acetate [cytosol] + pyruvate [extracellular] -> acetate [extracellular] + pyruvate [cytosol]
   Genes: SLC16A8 or SLC16A6 or SLC16A7 or SLC16A3 or SLC16A1 or SLC16A4 or SLC16A5
   Evidence: PMID 12739169
   MetaNetX MNXR105996 Closed in the default model.

67. MAR04935
   acetate [extracellular] + H+ [extracellular] -> acetate [cytosol] + H+ [cytosol]
   Genes: SLC16A8 or SLC16A6 or SLC16A7 or SLC16A3 or SLC16A1 or SLC16A4 or SLC16A5
   Evidence: PMID 12107270, 12739169, 12829793, 17173541, 17245649, 18305372, 18375207, 8476015, 8557697, 9651205, 9786900
   MetaNetX MNXR95429 Closed in the default model.

68. MAR06031
   acetate [cytosol] + formate [extracellular] -> acetate [extracellular] + formate [cytosol]
   Genes: SLC16A8 or SLC16A6 or SLC16A7 or SLC16A3 or SLC16A1 or SLC16A4 or SLC16A5
   Evidence: PMID 12739169
   MetaNetX MNXR106012 Closed in the default model.

69. MAR06008
   2-hydroxybutyrate [cytosol] + acetate [extracellular] -> 2-hydroxybutyrate [extracellular] + acetate [cytosol]
   Genes: SLC16A8 or SLC16A6 or SLC16A7 or SLC16A3 or SLC16A1 or SLC16A4 or SLC16A5
   Evidence: PMID 12739169
   MetaNetX MNXR105989 Closed in the default model.

70. MAR06007
   2-hydroxybutyrate [cytosol] + pyruvate [extracellular] <-> 2-hydroxybutyrate [extracellular] + pyruvate [cytosol]
   Genes: SLC16A8 or SLC16A6 or SLC16A7 or SLC16A3 or SLC16A1 or SLC16A4 or SLC16A5
   Evidence: PMID 12739169
   MetaNetX MNXR105988

71. MAR06054
   (R)-3-hydroxybutanoate [cytosol] + 2-hydroxybutyrate [extracellular] -> (R)-3-hydroxybutanoate [extracellular] + 2-hydroxybutyrate [cytosol]
   Genes: SLC16A8 or SLC16A6 or SLC16A7 or SLC16A3 or SLC16A1 or SLC16A4 or SLC16A5
   Evidence: PMID 12739169
   MetaNetX MNXR106035 Closed in the default model.

72. MAR05018
   (R)-3-hydroxybutanoate [extracellular] + H+ [extracellular] -> (R)-3-hydroxybutanoate [cytosol] + H+ [cytosol]
   Genes: SLC16A8 or SLC16A6 or SLC16A7 or SLC16A3 or SLC16A1 or SLC16A4 or SLC16A5
   Evidence: PMID 12739169, 18305372
   MetaNetX MNXR96249 Closed in the default model.

73. MAR06021
   (R)-3-hydroxybutanoate [cytosol] + pyruvate [extracellular] -> (R)-3-hydroxybutanoate [extracellular] + pyruvate [cytosol]
   Genes: SLC16A8 or SLC16A6 or SLC16A7 or SLC16A3 or SLC16A1 or SLC16A4 or SLC16A5
   Evidence: PMID 12739169
   MetaNetX MNXR106002 Closed in the default model.

74. MAR06047
   (R)-3-hydroxybutanoate [cytosol] + acetoacetate [extracellular] <-> (R)-3-hydroxybutanoate [extracellular] + acetoacetate [cytosol]
   Genes: SLC16A8 or SLC16A6 or SLC16A7 or SLC16A3 or SLC16A1 or SLC16A4 or SLC16A5
   Evidence: PMID 12739169
   MetaNetX MNXR106028

75. MAR06000
   acetoacetate [cytosol] + pyruvate [extracellular] -> acetoacetate [extracellular] + pyruvate [cytosol]
   Genes: SLC16A8 or SLC16A6 or SLC16A7 or SLC16A3 or SLC16A1 or SLC16A4 or SLC16A5
   Evidence: PMID 12739169
   MetaNetX MNXR105475 Closed in the default model.

76. MAR04976
   acetoacetate [extracellular] + H+ [extracellular] -> acetoacetate [cytosol] + H+ [cytosol]
   Genes: SLC16A8 or SLC16A6 or SLC16A7 or SLC16A3 or SLC16A1 or SLC16A4 or SLC16A5
   Evidence: PMID 12107270, 12739169, 12829793, 17173541, 17245649, 18305372, 18375207, 8476015, 8557697, 9786900
   MetaNetX MNXR95207 Closed in the default model.

77. MAR06002
   acetoacetate [cytosol] + formate [extracellular] -> acetoacetate [extracellular] + formate [cytosol]
   Genes: SLC16A8 or SLC16A6 or SLC16A7 or SLC16A3 or SLC16A1 or SLC16A4 or SLC16A5
   Evidence: PMID 12739169
   MetaNetX MNXR105983 Closed in the default model.

78. MAR06004
   acetoacetate [extracellular] + L-lactate [cytosol] -> acetoacetate [cytosol] + L-lactate [extracellular]
   Genes: SLC16A8 or SLC16A6 or SLC16A7 or SLC16A3 or SLC16A1 or SLC16A4 or SLC16A5
   Evidence: PMID 12739169
   MetaNetX MNXR105985 Closed in the default model.

79. MAR06003
   acetoacetate [cytosol] + propanoate [extracellular] -> acetoacetate [extracellular] + propanoate [cytosol]
   Genes: SLC16A8 or SLC16A6 or SLC16A7 or SLC16A3 or SLC16A1 or SLC16A4 or SLC16A5
   Evidence: PMID 12739169
   MetaNetX MNXR105984 Closed in the default model.

80. MAR06006
   2-hydroxybutyrate [cytosol] + acetoacetate [extracellular] -> 2-hydroxybutyrate [extracellular] + acetoacetate [cytosol]
   Genes: SLC16A8 or SLC16A6 or SLC16A7 or SLC16A3 or SLC16A1 or SLC16A4 or SLC16A5
   Evidence: PMID 12739169
   MetaNetX MNXR105987 Closed in the default model.

81. MAR08075
   2-hydroxybutyrate [extracellular] + H+ [extracellular] -> 2-hydroxybutyrate [cytosol] + H+ [cytosol]
   Genes: SLC16A7 or SLC16A3 or SLC16A1
   MetaNetX MNXR94797

82. MAR06009
   2-hydroxybutyrate [cytosol] + formate [extracellular] -> 2-hydroxybutyrate [extracellular] + formate [cytosol]
   Genes: SLC16A8 or SLC16A6 or SLC16A7 or SLC16A3 or SLC16A1 or SLC16A4 or SLC16A5
   Evidence: PMID 12739169
   MetaNetX MNXR105990 Closed in the default model.

83. MAR06016
   formate [cytosol] + pyruvate [extracellular] -> formate [extracellular] + pyruvate [cytosol]
   Genes: SLC16A8 or SLC16A6 or SLC16A7 or SLC16A3 or SLC16A1 or SLC16A4 or SLC16A5
   Evidence: PMID 12739169
   MetaNetX MNXR105997 Closed in the default model.

84. MAR06023
   AKG [cytosol] + formate [extracellular] -> AKG [extracellular] + formate [cytosol]
   Genes: SLC16A8 or SLC16A6 or SLC16A7 or SLC16A3 or SLC16A1 or SLC16A4 or SLC16A5
   Evidence: PMID 12739169
   MetaNetX MNXR106004 Closed in the default model.

85. MAR05992
   AKG [extracellular] + 3 Na+ [extracellular] -> AKG [cytosol] + 3 Na+ [cytosol]
   Genes: SLC13A3
   Evidence: PMID 12739168, 12915942
   MetaNetX MNXR95662 Closed in the default model.

86. MAR06024
   AKG [cytosol] + propanoate [extracellular] -> AKG [extracellular] + propanoate [cytosol]
   Genes: SLC16A8 or SLC16A6 or SLC16A7 or SLC16A3 or SLC16A1 or SLC16A4 or SLC16A5
   Evidence: PMID 12739169
   MetaNetX MNXR106005 Closed in the default model.

87. MAR06029
   (R)-3-hydroxybutanoate [cytosol] + AKG [extracellular] -> (R)-3-hydroxybutanoate [extracellular] + AKG [cytosol]
   Genes: SLC16A8 or SLC16A6 or SLC16A7 or SLC16A3 or SLC16A1 or SLC16A4 or SLC16A5
   Evidence: PMID 12739169
   MetaNetX MNXR106010 Closed in the default model.

88. MAR06025
   acetoacetate [extracellular] + AKG [cytosol] -> acetoacetate [cytosol] + AKG [extracellular]
   Genes: SLC16A8 or SLC16A6 or SLC16A7 or SLC16A3 or SLC16A1 or SLC16A4 or SLC16A5
   Evidence: PMID 12739169
   MetaNetX MNXR106006 Closed in the default model.

89. MAR06005
   acetoacetate [cytosol] + retinoate [extracellular] -> acetoacetate [extracellular] + retinoate [cytosol]
   Genes: SLC16A8 or SLC16A6 or SLC16A7 or SLC16A3 or SLC16A1 or SLC16A4 or SLC16A5
   Evidence: PMID 12739169
   MetaNetX MNXR105986 Closed in the default model.

90. MAR06046
   acetoacetate [cytosol] + butyrate [extracellular] <-> acetoacetate [extracellular] + butyrate [cytosol]
   Genes: SLC16A8 or SLC16A6 or SLC16A7 or SLC16A3 or SLC16A1 or SLC16A4 or SLC16A5
   Evidence: PMID 12739169
   MetaNetX MNXR106027

91. MAR06019
   butyrate [cytosol] + pyruvate [extracellular] -> butyrate [extracellular] + pyruvate [cytosol]
   Genes: SLC16A8 or SLC16A6 or SLC16A7 or SLC16A3 or SLC16A1 or SLC16A4 or SLC16A5
   Evidence: PMID 12739169
   MetaNetX MNXR106000 Closed in the default model.

92. MAR00155
   butyrate [extracellular] -> butyrate [cytosol]
   Genes: SLC27A6 or FABP3 or SLC27A1 or CD36 or SLC27A3 or FABP2 or FABP1 or FABP7 or FABP5 or SLC27A4 or FABP6 or FABP4 or FABP12 or FABP9 Closed in the default model.

93. MAR06039
   butyrate [cytosol] + formate [extracellular] -> butyrate [extracellular] + formate [cytosol]
   Genes: SLC16A8 or SLC16A6 or SLC16A7 or SLC16A3 or SLC16A1 or SLC16A4 or SLC16A5
   Evidence: PMID 12739169
   MetaNetX MNXR106020 Closed in the default model.

94. MAR06012
   2-hydroxybutyrate [cytosol] + butyrate [extracellular] -> 2-hydroxybutyrate [extracellular] + butyrate [cytosol]
   Genes: SLC16A8 or SLC16A6 or SLC16A7 or SLC16A3 or SLC16A1 or SLC16A4 or SLC16A5
   Evidence: PMID 12739169
   MetaNetX MNXR105993 Closed in the default model.

95. MAR06043
   butyrate [cytosol] + propanoate [extracellular] -> butyrate [extracellular] + propanoate [cytosol]
   Genes: SLC16A8 or SLC16A6 or SLC16A7 or SLC16A3 or SLC16A1 or SLC16A4 or SLC16A5
   Evidence: PMID 12739169
   MetaNetX MNXR106024 Closed in the default model.

96. MAR06027
   AKG [cytosol] + butyrate [extracellular] -> AKG [extracellular] + butyrate [cytosol]
   Genes: SLC16A8 or SLC16A6 or SLC16A7 or SLC16A3 or SLC16A1 or SLC16A4 or SLC16A5
   Evidence: PMID 12739169
   MetaNetX MNXR106008 Closed in the default model.

97. MAR06030
   2-hydroxybutyrate [cytosol] + AKG [extracellular] -> 2-hydroxybutyrate [extracellular] + AKG [cytosol]
   Genes: SLC16A8 or SLC16A6 or SLC16A7 or SLC16A3 or SLC16A1 or SLC16A4 or SLC16A5
   Evidence: PMID 12739169
   MetaNetX MNXR106011 Closed in the default model.

98. MAR06026
   AKG [cytosol] + L-lactate [extracellular] -> AKG [extracellular] + L-lactate [cytosol]
   Genes: SLC16A8 or SLC16A6 or SLC16A7 or SLC16A3 or SLC16A1 or SLC16A4 or SLC16A5
   Evidence: PMID 12739169
   MetaNetX MNXR106007 Closed in the default model.

99. Transport of 2-Oxoadipate by Alpha-Ketoglutarate Antiport (MAR09967), EC 3.1.1.4
   2-oxoadipate [cytosol] + AKG [extracellular] -> AKG [cytosol] + 2-oxoadipate [extracellular] Closed in the default model.

100. MAR06028
   AKG [cytosol] + retinoate [extracellular] -> AKG [extracellular] + retinoate [cytosol]
   Genes: SLC16A8 or SLC16A6 or SLC16A7 or SLC16A3 or SLC16A1 or SLC16A4 or SLC16A5
   Evidence: PMID 12739169
   MetaNetX MNXR106009 Closed in the default model.

101. Transport of Homovanillate by Oat3 (MAR11223)
   AKG [extracellular] + homovanillate [cytosol] <-> AKG [cytosol] + homovanillate [extracellular]
   Genes: SLC22A8
   Evidence: PMID 11967025, 12679720, 21865262

102. MAR09623
   AKG [cytosol] + dehydroepiandrosterone sulfate [extracellular] -> AKG [extracellular] + dehydroepiandrosterone sulfate [cytosol]
   Genes: SLC22A7 or SLC22A11 Closed in the default model.

103. Transport of 3-Hydroxy-Glutarate, Extracellular, Antiport (MAR11518)
   AKG [extracellular] + 3-Hydroxy-Glutarate [cytosol] <-> AKG [cytosol] + 3-Hydroxy-Glutarate [extracellular]
   Genes: SLC22A8

104. MAR09624
   AKG [cytosol] + estrone 3-sulfate [extracellular] -> AKG [extracellular] + estrone 3-sulfate [cytosol]
   Genes: SLC22A7 or SLC22A11 Closed in the default model.

105. Transport of 2-Hydroxy-Glutarate, Extracellular, Antiport (MAR11731)
   AKG [extracellular] + 2-Hydroxy-Glutarate [cytosol] -> AKG [cytosol] + 2-Hydroxy-Glutarate [extracellular]
   Genes: SLC22A8 Closed in the default model.

106. MAR04851
   AKG [cytosol] + succinate [mitochondria] <-> AKG [mitochondria] + succinate [cytosol]
   Genes: SLC25A10
   Evidence: PMID 14598172, 17173541, 18406340, 10585886, 4424886, 4441366, 5099217, 8329439
   MetaNetX MNXR105393

107. MAR04852
   AKG [cytosol] + malate [mitochondria] <-> AKG [mitochondria] + malate [cytosol]
   Genes: SLC25A11
   Evidence: PMID 14598172, 17173541, 18406340, 10585886, 4424886, 4441366, 5099217, 8329439
   MetaNetX MNXR95659

108. MAR06286
   AKG [mitochondria] + citrate [cytosol] + H+ [cytosol] -> AKG [cytosol] + citrate [mitochondria] + H+ [mitochondria]
   Genes: SLC25A1
   Evidence: PMID 14598172
   MetaNetX MNXR106262

109. MAR06330
   AKG [cytosol] + Pi [mitochondria] -> AKG [mitochondria] + Pi [cytosol]
   Genes: SLC25A10
   Evidence: PMID 14598172, 10585886, 4424886, 4441366, 5099217, 8329439
   MetaNetX MNXR106292

110. MAR06289
   AKG [mitochondria] + H+ [cytosol] + isocitrate [cytosol] -> AKG [cytosol] + H+ [mitochondria] + isocitrate [mitochondria]
   Genes: SLC25A1
   Evidence: PMID 14598172
   MetaNetX MNXR106265

111. MAR00713
   AKG [cytosol] + isocitrate [peroxisome] -> AKG [peroxisome] + isocitrate [cytosol]
   Genes: HIF1A
   Evidence: PMID 16919238, 14598172, 18406340, 8132483, 16919238, 17173541
   MetaNetX MNXR95658

112. MAR07797
   AKG [cytosol] <-> AKG [peroxisome]
   MetaNetX MNXR95663

113. MAR04972
   citrate [cytosol] + isocitrate [mitochondria] <-> citrate [mitochondria] + isocitrate [cytosol]
   Genes: SLC25A1
   Evidence: PMID 14598172
   MetaNetX MNXR96755

114. MAR04964
   citrate [mitochondria] + H+ [mitochondria] + malate [cytosol] -> citrate [cytosol] + H+ [cytosol] + malate [mitochondria]
   Genes: SLC25A1
   Evidence: PMID 14598172, 18406340, 8132483, 16919238, 17173541
   MetaNetX MNXR96753

115. MAR04971
   citrate [mitochondria] + PEP [cytosol] <-> citrate [cytosol] + PEP [mitochondria]
   Genes: SLC25A1
   Evidence: PMID 14598172
   MetaNetX MNXR96754

116. MAR06276
   cis-aconitate [cytosol] + citrate [mitochondria] <-> cis-aconitate [mitochondria] + citrate [cytosol]
   Genes: SLC25A1
   Evidence: PMID 14598172
   MetaNetX MNXR106253

117. MAR06277
   cis-aconitate [cytosol] + isocitrate [mitochondria] <-> cis-aconitate [mitochondria] + isocitrate [cytosol]
   Genes: SLC25A1
   Evidence: PMID 14598172
   MetaNetX MNXR106254

118. MAR06298
   cis-aconitate [mitochondria] + PEP [cytosol] <-> cis-aconitate [cytosol] + PEP [mitochondria]
   Genes: SLC25A1
   Evidence: PMID 14598172
   MetaNetX MNXR106274

119. MAR06293
   AKG [mitochondria] + cis-aconitate [cytosol] + H+ [cytosol] -> AKG [cytosol] + cis-aconitate [mitochondria] + H+ [mitochondria]
   Genes: SLC25A1
   Evidence: PMID 14598172
   MetaNetX MNXR106269

120. Mitochondrial Carrier (Mc) Tcdb:2.A.29.7.2 (MAR02303)
   AKG [cytosol] + isocitrate [mitochondria] <-> AKG [mitochondria] + isocitrate [cytosol]
   Genes: SLC25A1
   Evidence: PMID 14598172, 16919238, 17173541, 18406340, 8132483
   MetaNetX MNXR95658

121. Mitochondrial Carrier (Mc) Tcdb:2.A.29.7.2 (MAR02405)
   AKG [cytosol] + citrate [mitochondria] <-> AKG [mitochondria] + citrate [cytosol]
   Genes: SLC25A1
   Evidence: PMID 14598172, 16919238, 17173541, 18406340, 8132483
   MetaNetX MNXR95654

122. Mitochondrial Carrier (Mc) Tcdb:2.A.29.7.2 (MAR02416)
   AKG [cytosol] + cis-aconitate [mitochondria] <-> AKG [mitochondria] + cis-aconitate [cytosol]
   Genes: SLC25A1
   Evidence: PMID 14598172, 16919238, 17173541, 18406340, 8132483
   MetaNetX MNXR106258

123. MAR06294
   cis-aconitate [cytosol] + H+ [cytosol] + succinate [mitochondria] -> cis-aconitate [mitochondria] + H+ [mitochondria] + succinate [cytosol]
   Genes: SLC25A1
   Evidence: PMID 14598172
   MetaNetX MNXR106270

124. Mitochondrial Carrier (Mc) Tcdb:2.A.29.7.2 (MAR02418)
   cis-aconitate [mitochondria] + succinate [cytosol] <-> cis-aconitate [cytosol] + succinate [mitochondria]
   Genes: SLC25A1
   Evidence: PMID 14598172, 16919238, 17173541, 18406340, 8132483
   MetaNetX MNXR106259

125. MAR06295
   cis-aconitate [cytosol] + H+ [cytosol] + malate [mitochondria] -> cis-aconitate [mitochondria] + H+ [mitochondria] + malate [cytosol]
   Genes: SLC25A1
   Evidence: PMID 14598172
   MetaNetX MNXR106271

126. Mitochondrial Carrier (Mc) Tcdb:2.A.29.7.2 (MAR02420)
   cis-aconitate [mitochondria] + malate [cytosol] <-> cis-aconitate [cytosol] + malate [mitochondria]
   Genes: SLC25A1
   Evidence: PMID 14598172, 16919238, 17173541, 18406340, 8132483
   MetaNetX MNXR106260

127. MAR06296
   cis-aconitate [cytosol] + H+ [cytosol] + oxalate [mitochondria] -> cis-aconitate [mitochondria] + H+ [mitochondria] + oxalate [cytosol]
   Genes: SLC25A1
   Evidence: PMID 14598172
   MetaNetX MNXR106272

128. Mitochondrial Carrier (Mc) Tcdb:2.A.29.7.2 (MAR02422)
   cis-aconitate [mitochondria] + oxalate [cytosol] <-> cis-aconitate [cytosol] + oxalate [mitochondria]
   Genes: SLC25A1
   Evidence: PMID 14598172, 16919238, 17173541, 18406340, 8132483
   MetaNetX MNXR106261

129. Transport of Cis-Aconitate, Extracellular (MAR09928)
   cis-aconitate [cytosol] + 3 Na+ [cytosol] -> 3 Na+ [extracellular] + cis-aconitate [extracellular] Closed in the default model.

130. MAR06288
   citrate [cytosol] + H+ [cytosol] + oxalate [mitochondria] -> citrate [mitochondria] + H+ [mitochondria] + oxalate [cytosol]
   Genes: SLC25A1
   Evidence: PMID 14598172
   MetaNetX MNXR106264

131. MAR04957
   citrate [mitochondria] -> citrate [cytosol] Closed in the default model.

132. MAR06287
   citrate [cytosol] + H+ [cytosol] + succinate [mitochondria] -> citrate [mitochondria] + H+ [mitochondria] + succinate [cytosol]
   Genes: SLC25A1
   Evidence: PMID 14598172
   MetaNetX MNXR106263

133. Citrate Transport, Mitochondrial (MAR00125), EC 4.2.1.56
   citrate [cytosol] + malate [mitochondria] <-> citrate [mitochondria] + malate [cytosol]
   Genes: SLC25A1
   Evidence: PMID 14598172
   MetaNetX MNXR96753

134. Mitochondrial Carrier (Mc) Tcdb:2.A.29.7.2 (MAR02220)
   citrate [cytosol] + succinate [mitochondria] <-> citrate [mitochondria] + succinate [cytosol]
   Genes: SLC25A1
   Evidence: PMID 14598172, 16919238, 17173541, 18406340, 8132483
   Rhea 28838, 28835; MetaNetX MNXR96752

135. Mitochondrial Carrier (Mc) Tcdb:2.A.29.7.2 (MAR02406)
   citrate [mitochondria] + oxalate [cytosol] <-> citrate [cytosol] + oxalate [mitochondria]
   Genes: SLC25A1
   Evidence: PMID 14598172, 16919238, 17173541, 18406340, 8132483
   MetaNetX MNXR106255

136. MAR06292
   H+ [cytosol] + isocitrate [cytosol] + oxalate [mitochondria] -> H+ [mitochondria] + isocitrate [mitochondria] + oxalate [cytosol]
   Genes: SLC25A1
   Evidence: PMID 14598172
   MetaNetX MNXR106268

137. MAR06297
   isocitrate [mitochondria] + PEP [cytosol] <-> isocitrate [cytosol] + PEP [mitochondria]
   Genes: SLC25A1
   Evidence: PMID 14598172
   MetaNetX MNXR106273

138. MAR06290
   H+ [cytosol] + isocitrate [cytosol] + succinate [mitochondria] -> H+ [mitochondria] + isocitrate [mitochondria] + succinate [cytosol]
   Genes: SLC25A1
   Evidence: PMID 14598172
   MetaNetX MNXR106266

139. Mitochondrial Carrier (Mc) Tcdb:2.A.29.7.2 (MAR02216)
   isocitrate [mitochondria] + malate [cytosol] <-> isocitrate [cytosol] + malate [mitochondria]
   Genes: SLC25A1
   Evidence: PMID 14598172, 16919238, 17173541, 18406340, 8132483
   MetaNetX MNXR101344

140. MAR06291
   H+ [cytosol] + isocitrate [cytosol] + malate [mitochondria] -> H+ [mitochondria] + isocitrate [mitochondria] + malate [cytosol]
   Genes: SLC25A1
   Evidence: PMID 14598172
   MetaNetX MNXR106267

141. Mitochondrial Carrier (Mc) Tcdb:2.A.29.7.2 (MAR02413)
   isocitrate [mitochondria] + succinate [cytosol] <-> isocitrate [cytosol] + succinate [mitochondria]
   Genes: SLC25A1
   Evidence: PMID 14598172, 16919238, 17173541, 18406340, 8132483
   MetaNetX MNXR106256

142. MAR06986
   isocitrate [cytosol] <-> isocitrate [peroxisome]

143. Mitochondrial Carrier (Mc) Tcdb:2.A.29.7.2 (MAR02414)
   isocitrate [mitochondria] + oxalate [cytosol] <-> isocitrate [cytosol] + oxalate [mitochondria]
   Genes: SLC25A1
   Evidence: PMID 14598172, 16919238, 17173541, 18406340, 8132483
   MetaNetX MNXR106257

144. Transport of Isocitrate (MAR09831)
   isocitrate [extracellular] <-> isocitrate [cytosol]

145. MAR04854
   fumarate [cytosol] + succinate [mitochondria] <-> fumarate [mitochondria] + succinate [cytosol]
   Genes: SLC25A10
   Evidence: PMID 14598172, 17173541, 18406340, 10585886, 4424886, 4441366, 5099217, 8329439
   Rhea 29326, 29323; MetaNetX MNXR104633

146. MAR04855
   fumarate [cytosol] + malate [mitochondria] <-> fumarate [mitochondria] + malate [cytosol]
   Genes: SLC25A11
   Evidence: PMID 14598172, 17173541, 18406340, 10585886, 4424886, 4441366, 5099217, 8329439
   MetaNetX MNXR105394

147. MAR06521
   fumarate [cytosol] + thiosulfate [mitochondria] <-> fumarate [mitochondria] + thiosulfate [cytosol]
   Genes: SLC25A10
   MetaNetX MNXR99710

148. MAR08741
   fumarate [cytosol] + sulfite [mitochondria] <-> fumarate [mitochondria] + sulfite [cytosol]
   Genes: SLC25A10
   MetaNetX MNXR99716

149. MAR08742
   fumarate [cytosol] + sulfate [mitochondria] <-> fumarate [mitochondria] + sulfate [cytosol]
   Genes: SLC25A10
   MetaNetX MNXR99710

150. MAR01913
   2 ATP [cytosol] + 2 H2O [cytosol] + sulfate [cytosol] -> 2 ADP [cytosol] + 2 H+ [cytosol] + 2 Pi [cytosol] + sulfate [extracellular]
   Evidence: PMID 15297262
   MetaNetX MNXR105437 Closed in the default model.

151. MAR01914
   HCO3- [cytosol] + sulfate [extracellular] -> HCO3- [extracellular] + sulfate [cytosol]
   Genes: SLC26A3 or SLC26A8 or SLC26A1 or SLC26A7 or SLC26A2 or SLC26A9 or SLC26A11
   Evidence: PMID 12759755 Closed in the default model.

152. MAR06144
   20-hydroxy-arachidonate [cytosol] + HCO3- [extracellular] + S-glutathionyl-ethacrynic acid [extracellular] -> 20-hydroxy-arachidonate [extracellular] + HCO3- [cytosol] + S-glutathionyl-ethacrynic acid [cytosol]
   Genes: SLCO1B1
   Evidence: PMID 14579113, 11076396
   MetaNetX MNXR106135 Closed in the default model.

153. MAR01878
   HCO3- [cytosol] + taurocholate [extracellular] -> HCO3- [extracellular] + taurocholate [cytosol]
   Genes: SLCO1A2 or SLCO4A1 or SLCO1B3 or SLCO1B1
   MetaNetX MNXR104742 Closed in the default model.

154. MAR06171
   HCO3- [cytosol] + prostaglandin B1 [extracellular] + S-glutathionyl-ethacrynic acid [cytosol] <-> HCO3- [extracellular] + prostaglandin B1 [cytosol] + S-glutathionyl-ethacrynic acid [extracellular]
   Genes: SLCO1B1
   Evidence: PMID 14579113, 11076396
   MetaNetX MNXR106162

155. MAR06177
   HCO3- [cytosol] + prostaglandin C1 [extracellular] + S-glutathionyl-ethacrynic acid [cytosol] <-> HCO3- [extracellular] + prostaglandin C1 [cytosol] + S-glutathionyl-ethacrynic acid [extracellular]
   Genes: SLCO1B1
   Evidence: PMID 14579113, 11076396
   MetaNetX MNXR106168

156. MAR06214
   GSH [cytosol] + HCO3- [cytosol] + noradrenaline [extracellular] <-> GSH [extracellular] + HCO3- [extracellular] + noradrenaline [cytosol]
   Genes: SLCO1A2 and SLCO1B3
   Evidence: PMID 14579113
   MetaNetX MNXR106206